Drug metabolism in Escherichia coli O104 H4 str Ec11 4987 (part 2 of 2)
Subsystem of AGORA2 Escherichia coli O104 H4 str Ec11 4987, a genome-scale metabolic model of Escherichia coli O104 H4 str Ec11 4987, version 2.01. It holds 185 reactions and 4 genes.

95. M2 Glucuronide beta-glucuronidase (GMFL_MII_GLC_GLCAASE)
   M2 Glucuronide + Water → D-glucuronate + Gemfibrozil M2 (Benzyl Alcohol Metabolite) + proton  (cytosol)
   Genes: 1240763.3.63_56.peg

96. M1 Glucuronide beta-glucuronidase (GMFL_MI_GLC_GLCAASE)
   M1 Glucuronide + Water → D-glucuronate + Gemfibrozil M1 (4-Ring Hydroxylated Metabolite) + proton  (cytosol)
   Genes: 1240763.3.63_56.peg

97. glucuronide-thiomethyl-acetaminophen conjugate beta-glucuronidase (GTACMP_GLCAASE)
   glucuronide-thiomethyl-acetaminophen conjugate + Water → D-glucuronate + thiomethyl-conjugate-acetaminophen  (cytosol)
   Genes: 1240763.3.63_56.peg

98. H+/K+ Gastric/Non-Gastric P-ATPase And ABC ATPase, periplasmatic (HKtpp), EC 3.6.3.10, 3.6.3.12
   ATP [cytosol] + Water [cytosol] + potassium [periplasm] → ADP [cytosol] + proton [periplasm] + potassium [cytosol] + hydrogenphosphate [cytosol]

99. Hesperetin 3 7-Diglucuronide beta-glucuronidase (HST_37_DIGLC_GLCAASE)
   Water + Hesperetin 3,7-Diglucuronide → D-glucuronate + Hesperetin 7-O-Glucuronide (Aglycone Of Hesperidin)  (cytosol)
   Genes: 1240763.3.63_56.peg

100. Hesperetin 7-O-Glucuronide (Aglycone Of Hesperidin) beta-glucuronidase (HST_7_GLC_GLCAASE)
   Water + Hesperetin 7-O-Glucuronide (Aglycone Of Hesperidin) → D-glucuronate + Hesperetin  (cytosol)
   Genes: 1240763.3.63_56.peg

101. Hesperetin 3 7-Diglucuronide beta-glucuronidase (HST_37_DIGLC_GLCAASE2)
   Water + Hesperetin 3,7-Diglucuronide → D-glucuronate + Hesperetin 3-O-Glucuronide (Aglycone Of Hesperidin)  (cytosol)
   Genes: 1240763.3.63_56.peg

102. Hesperetin 3-O-Glucuronide (Aglycone Of Hesperidin) beta-glucuronidase (HST_3_GLC_GLCAASE)
   Water + Hesperetin 3-O-Glucuronide (Aglycone Of Hesperidin) → D-glucuronate + Hesperetin  (cytosol)
   Genes: 1240763.3.63_56.peg

103. Hesperetin 3-O-Glucuronide 7-Sulfate beta-glucuronidase (HST_3GLC_7S_GLCAASE)
   Water + Hesperetin 3-O-Glucuronide 7-Sulfate → D-glucuronate + proton + Hesperetin 7-O-Sulfate  (cytosol)
   Genes: 1240763.3.63_56.peg

104. Hesperetin 7-O-Glucuronide 3-Sulfate beta-glucuronidase (HST_7GLC_3S_GLCAASE)
   Water + Hesperetin 7-O-Glucuronide 3-Sulfate → D-glucuronate + proton + Hesperetin 3-O-Sulfate  (cytosol)
   Genes: 1240763.3.63_56.peg

105. ibuprofen acyl glucuronide beta-glucuronidase (IBUPGLUC_GLCAASE)
   Water + ibuprofen acyl glucuronide → D-glucuronate + proton + ibuprofen-S  (cytosol)
   Genes: 1240763.3.63_56.peg

106. Indomethacin Glucuronide beta-glucuronidase (IMN_GLC_GLCAASE)
   Water + Indomethacin Glucuronide → D-glucuronate + proton + Indomethacin  (cytosol)
   Genes: 1240763.3.63_56.peg

107. Indanyl Glucuronide M1 beta-glucuronidase (INV_M1_GLCAASE)
   Water + Indanyl Glucuronide M1 → D-glucuronate + proton + Indinavir  (cytosol)
   Genes: 1240763.3.63_56.peg

108. 5-aminosalicylic acid acetylation (ISNZDAc)
   Acetyl-CoA + Isoniazid ⇌ N-Acetylisoniazid + Coenzyme A  (cytosol)
   Genes: 1240763.3.5111_48.peg

109. Isosorbide 5-Mononitrate 2-Beta-D-Glucuronide beta-glucuronidase (ISOSORBIDE_5MN_GLC_GLCAASE)
   Water + Isosorbide 5-Mononitrate 2-Beta-D-Glucuronide → D-glucuronate + Isosorbide 5-Mononitrate  (cytosol)
   Genes: 1240763.3.63_56.peg

110. Ketoprofen Glucuronide beta-glucuronidase (KPROFEN_GLC_GLCAASE)
   Water + Ketoprofen Glucuronide → D-glucuronate + proton + Ketoprofen (2-(3-Benzoylphenyl)Propionic Acid)  (cytosol)
   Genes: 1240763.3.63_56.peg

111. Losartan-N1-glucuronide beta-glucuronidase (LSTN1GLUC_GLCAASE)
   Water + Losartan-N1-glucuronide → D-glucuronate + proton + Losartan  (cytosol)
   Genes: 1240763.3.63_56.peg

112. Losartan-M4 (glucuronide derivative) beta-glucuronidase (LSTNM4_GLCAASE)
   Water + Losartan-M4 (glucuronide derivative) → D-glucuronate + proton + Losartan-E3174/ losartan-M6  (cytosol)
   Genes: 1240763.3.63_56.peg

113. Losartan-N2-glucuronide / Losartan-M7 beta-glucuronidase (LSTNM7_GLCAASE)
   Water + Losartan-N2-glucuronide / Losartan-M7 → D-glucuronate + proton + Losartan  (cytosol)
   Genes: 1240763.3.63_56.peg

114. Midazolam-glucuronide beta-glucuronidase (MDZGLC_GLCAASE)
   Water + Midazolam-Glucuronide → D-glucuronate + proton + Midazolam  (cytosol)
   Genes: 1240763.3.63_56.peg

115. Midazolam Glucuronide beta-glucuronidase (MDZ_GLC_GLCAASE)
   Water + Midazolam Glucuronide → D-glucuronate + Midazolam  (cytosol)
   Genes: 1240763.3.63_56.peg

116. Misonidazole Glucuronide beta-glucuronidase (MISO_GLC_GLCAASE)
   Water + Misonidazole Glucuronide → D-glucuronate + Misonidazole  (cytosol)
   Genes: 1240763.3.63_56.peg

117. Morphine 3-Glucuronide beta-glucuronidase (MRPHN_3GLC_GLCAASE)
   Water + Morphine 3-Glucuronide → D-glucuronate + proton + Morphine  (cytosol)
   Genes: 1240763.3.63_56.peg

118. Morphine 6-Glucuronide beta-glucuronidase (MRPHN_6GLC_GLCAASE)
   Water + Morphine 6-Glucuronide → D-glucuronate + proton + Morphine  (cytosol)
   Genes: 1240763.3.63_56.peg

119. Metronidazole Beta-D-Glucuronide beta-glucuronidase (MTZ_GLC_GLCAASE)
   Water + Metronidazole Beta-D-Glucuronide → D-glucuronate + Metronidazole  (cytosol)
   Genes: 1240763.3.63_56.peg

120. Nisoldipine (M5) Glucuronide beta-glucuronidase (NSLDP_M5_GLC_GLCAASE)
   Water + Nisoldipine (M5) Glucuronide → D-glucuronate + proton + Nisoldipine (M5)  (cytosol)
   Genes: 1240763.3.63_56.peg

121. Norverapamil Glucuronide beta-glucuronidase (NVERP_GLC_GLCAASE)
   Water + proton + Norverapamil Glucuronide → D-glucuronate + Norverapamil  (cytosol)
   Genes: 1240763.3.63_56.peg

122. beta-glucuronidase reaction product export Norverapamil, periplasmatic (NVERPtepp)
   Norverapamil [cytosol] → Norverapamil [periplasm]

123. Nitrazepam Microbiota nitroreduction, periplasmatic (NZP_NRepp)
   3 proton [periplasm] + 3 Nicotinamide adenine dinucleotide phosphate - reduced [cytosol] + Nitrazepam, Benzalin, Neozepam [periplasm] ⇌ 7-Amino Nitrozepam [periplasm] + 2 Water [periplasm] + 3 Nicotinamide adenine dinucleotide phosphate [cytosol]

124. N-Hydroxylated Phenacetin Glucuronide beta-glucuronidase (N_OH_PHTN_GLC_GLCAASE)
   N-Hydroxylated Phenacetin Glucuronide + Water → N-Hydroxylated Phenacetin + D-glucuronate  (cytosol)
   Genes: 1240763.3.63_56.peg

125. O-Desmethylepigalantamine Glucuronide beta-glucuronidase (ODSM_EGLTMN_GLC_GLCAASE)
   Water + O-Desmethylepigalantamine Glucuronide → D-glucuronate + O-Desmethylepigalantamine  (cytosol)
   Genes: 1240763.3.63_56.peg

126. O-Desmethylgalantamine Glucuronide beta-glucuronidase (ODSM_GLTMN_GLC_GLCAASE)
   Water + O-Desmethylgalantamine Glucuronide → D-glucuronate + O-Desmethylgalantamine  (cytosol)
   Genes: 1240763.3.63_56.peg

127. Etravarine Monohydroxylated Glucuronide (M7) beta-glucuronidase (OH_ETR_GLC_GLCAASE)
   Water + Etravarine Monohydroxylated Glucuronide (M7) → D-glucuronate + proton + Etravarine Monohydroxylated (M1, M2, M3)  (cytosol)
   Genes: 1240763.3.63_56.peg

128. Phenobarbital O-Glucuronide beta-glucuronidase (OH_PBL_GLC_GLCAASE)
   Water + Phenobarbital O-Glucuronide → D-glucuronate + P-Hydroxyphenobarbital  (cytosol)
   Genes: 1240763.3.63_56.peg

129. 3-(3-Hydroxyphenyl)Propionate Glucuronide beta-glucuronidase (PHPPA_GLC_GLCAASE)
   Water + 3-(3-Hydroxyphenyl)Propionate Glucuronide → D-glucuronate + p-hydroxyphenylpropionic acid  (cytosol)
   Genes: 1240763.3.63_56.peg

130. Phenacetin Glucuronide beta-glucuronidase (PHTN_GLC_GLCAASE)
   Water + Phenacetin Glucuronide → N-Hydroxylated Phenacetin + D-glucuronate  (cytosol)
   Genes: 1240763.3.63_56.peg

131. Probenecid Acyl Beta-D-Glucuronide beta-glucuronidase (PROB_GLC_GLCAASE)
   Water + Probenecid Acyl Beta-D-Glucuronide → D-glucuronate + proton + Probenecid  (cytosol)
   Genes: 1240763.3.63_56.peg

132. Prontosil Glucuronide beta-glucuronidase (PRONT_GLC_GLCAASE)
   Water + Prontosil Glucuronide → D-glucuronate + Prontosil  (cytosol)
   Genes: 1240763.3.63_56.peg

133. Propranolol Glucuronide beta-glucuronidase (PROPL_GLC_GLCAASE)
   Water + Propranolol Glucuronide → D-glucuronate + Propranolol  (cytosol)
   Genes: 1240763.3.63_56.peg

134. Paroxetine Mii Glucuronide beta-glucuronidase (PRX_MII_GLC_GLCAASE)
   Water + Paroxetine Mii Glucuronide → D-glucuronate + proton + Paroxetine Mii  (cytosol)
   Genes: 1240763.3.63_56.peg

135. Paroxetine Mi Glucuronide beta-glucuronidase (PRX_MI_GLC_GLCAASE)
   Water + Paroxetine Mi Glucuronide → D-glucuronate + proton + Paroxetine Mi  (cytosol)
   Genes: 1240763.3.63_56.peg

136. pitavastatin-glucuronide beta-glucuronidase (PTVSTGLUC_GLCAASE)
   2 Water + pitavastatin-glucuronide → 2 D-glucuronate + 2 proton + pitavastatin  (cytosol)
   Genes: 1240763.3.63_56.peg

137. pravastatin glucuronide beta-glucuronidase (PVSGLUC_GLCAASE)
   Water + pravastatin glucuronide → D-glucuronate + pravastatin  (cytosol)
   Genes: 1240763.3.63_56.peg

138. Lactam N-Glucuronide Of R406 beta-glucuronidase (R406_GLC_GLCAASE)
   Water + Lactam N-Glucuronide Of R406 → D-glucuronate + proton + R406  (cytosol)
   Genes: 1240763.3.63_56.peg

139. Glucuronide R529 beta-glucuronidase (R529_GLC_GLCAASE)
   Water + Glucuronide R529 → D-glucuronate + proton + R529  (cytosol)
   Genes: 1240763.3.63_56.peg

140. Regorafenib-glucuronide beta-glucuronidase (REGFNB_GLC_GLCAASE)
   Water + regorafenib-N-ß-glucuronide → D-glucuronate + proton + Regorafenib  (cytosol)
   Genes: 1240763.3.63_56.peg

141. Repaglinide Acyl-Beta-D-Glucuronide beta-glucuronidase (REP_GLC_GLCAASE)
   Water + Repaglinide Acyl-Beta-D-Glucuronide → D-glucuronate + proton + Repaglinide  (cytosol)
   Genes: 1240763.3.63_56.peg

142. SKF 104557 Carbamyl Glucuronide beta-glucuronidase (RPN_104557_CB_GLC_GLCAASE)
   Water + SKF 104557 Carbamyl Glucuronide → Carbon dioxide + D-glucuronate + proton + SKF 104557 (N-Despropyl Ropinirole)  (cytosol)
   Genes: 1240763.3.63_56.peg

143. SKF 96990 Glucuronide beta-glucuronidase (RPN_96990_GLC_GLCAASE)
   Water + SKF 96990 Glucuronide → D-glucuronate + SKF 96990  (cytosol)
   Genes: 1240763.3.63_56.peg

144. SKF 89124 Glucuronide beta-glucuronidase (RPN_OH_GLC_GLCAASE)
   Water + SKF 89124 Glucuronide → D-glucuronate + Hydroxy Ropinirole  (cytosol)
   Genes: 1240763.3.63_56.peg

145. rosuvastatin-glucuronide beta-glucuronidase (RSVGLUC_GLCAASE)
   2 Water + rosuvastatin-glucuronide → 2 D-glucuronate + 2 proton + rosuvastatin  (cytosol)
   Genes: 1240763.3.63_56.peg

146. R-6-Hydroxywarfarin Glucuronate beta-glucuronidase (R_6OH_WARF_GLC_GLCAASE)
   R-6-Hydroxywarfarin Glucuronate + Water → R-6-Hydroxywarfarin + D-glucuronate + 2 proton  (cytosol)
   Genes: 1240763.3.63_56.peg

147. R-7-Hydroxy Warfarin Glucuronate beta-glucuronidase (R_7OH_WARF_GLC_GLCAASE)
   R-7-Hydroxy Warfarin Glucuronate + Water → R-7-Hydroxywarfarin + D-glucuronate + 2 proton  (cytosol)
   Genes: 1240763.3.63_56.peg

148. R-8-Hydroxywarfarin Glucuronate beta-glucuronidase (R_8OH_WARF_GLC_GLCAASE)
   R-8-Hydroxywarfarin Glucuronate + Water → R-8-Hydroxywarfarin + D-glucuronate + 2 proton  (cytosol)
   Genes: 1240763.3.63_56.peg

149. SCH 488128 beta-glucuronidase (SCH_488128_GLCAASE)
   Water + SCH 488128 → Ezetimibe + D-glucuronate  (cytosol)
   Genes: 1240763.3.63_56.peg

150. SCH 57871 Glucuronide beta-glucuronidase (SCH_57871_GLC_GLCAASE)
   Water + SCH 57871 Glucuronide → D-glucuronate + SCH 57871  (cytosol)
   Genes: 1240763.3.63_56.peg

151. Selenate reductase (2-demethylmenaquinone), periplasmatic (SELRdmqpp)
   2-Demethylmenaquinol 8 [cytosol] + selenate [periplasm] → 2-Demethylmenaquinone 8 [cytosol] + Water [periplasm] + selenite [periplasm]

152. Selenate reductase (Menaquinol), periplasmatic (SELRmqpp)
   Menaquinol 8 [cytosol] + selenate [periplasm] → Water [periplasm] + Menaquinone 8 [cytosol] + selenite [periplasm]

153. Nw 1689 Acyl Glucuronide beta-glucuronidase (SFND_1689_GLC_GLCAASE)
   Water + Nw 1689 Acyl Glucuronide → D-glucuronate + proton + Nw 1689 (N-Dealkylated Safinamide)  (cytosol)
   Genes: 1240763.3.63_56.peg

154. Sulfathiazole Glucuronide beta-glucuronidase (SFTZ_GLC_GLCAASE)
   Water + Sulfathiazole Glucuronide → D-glucuronate + Sulfathiazole  (cytosol)
   Genes: 1240763.3.63_56.peg

155. simvastatin-acyl-glucuronide beta-glucuronidase (SIMVGLUC_GLCAASE)
   Water + simvastatin-acyl-glucuronide → D-glucuronate + proton + simvastatin dihydroxy acid form  (cytosol)
   Genes: 1240763.3.63_56.peg

156. 2-Sulfamoylacetylphenol Glucuronide beta-glucuronidase (SMAP_GLC_GLCAASE)
   Water + 2-Sulfamoylacetylphenol Glucuronide → D-glucuronate + proton + 2-Sulfamoylacetylphenol  (cytosol)
   Genes: 1240763.3.63_56.peg

157. SN38 glucuronide beta-glucuronidase (SN38G_GLCAASE)
   Water + SN38 glucuronide → D-glucuronate + proton + SN-38  (cytosol)
   Genes: 1240763.3.63_56.peg

158. Sulfinpyrazone Glucuronide beta-glucuronidase (SPZ_GLC_GLCAASE)
   Water + Sulfinpyrazone Glucuronide → D-glucuronate + Sulfinpyrazone  (cytosol)
   Genes: 1240763.3.63_56.peg

159. Sulfinpyrazone Sulfone Glucuronide beta-glucuronidase (SPZ_SFN_GLC_GLCAASE)
   Water + Sulfinpyrazone Sulfone Glucuronide → D-glucuronate + Sulfinpyrazone Sulfone  (cytosol)
   Genes: 1240763.3.63_56.peg

160. Sitagliptin M3 (Ether Glucuronide Conjugate Of A Hydroxylated Derivative) beta-glucuronidase (STG_M3_GLCAASE)
   Water + Sitagliptin M3 (Ether Glucuronide Conjugate Of A Hydroxylated Derivative) → D-glucuronate + Sitagliptin  (cytosol)
   Genes: 1240763.3.63_56.peg

161. Sitagliptin M4 (N-Carbomyl Glucuronide Conjugate) beta-glucuronidase (STG_M4_GLCAASE)
   Water + proton + Sitagliptin M4 (N-Carbomyl Glucuronide Conjugate) → Carbon dioxide + D-glucuronate + Sitagliptin  (cytosol)
   Genes: 1240763.3.63_56.peg

162. S-4-Hydroxywarfarin Glucuronate beta-glucuronidase (S_4OH_WARF_GLC_GLCAASE)
   S-4-Hydroxywarfarin Glucuronate + Water → S-4-Hydroxywarfarin + D-glucuronate + 2 proton  (cytosol)
   Genes: 1240763.3.63_56.peg

163. S-6-Hydroxywarfarin Glucuronate beta-glucuronidase (S_6OH_WARF_GLC_GLCAASE)
   S-6-Hydroxywarfarin Glucuronate + Water → S-6-Hydroxywarfarin + D-glucuronate + 2 proton  (cytosol)
   Genes: 1240763.3.63_56.peg

164. N-(2-Methyl-3-Chlorophenyl)-Anthranilic Acid beta-glucuronidase (TAT_GLCAASE)
   Water + N-(2-Methyl-3-Chlorophenyl)-Anthranilic Acid → D-glucuronate + proton + Tolfenamic Acid  (cytosol)
   Genes: 1240763.3.63_56.peg

165. Troglitazone Glucuronide beta-glucuronidase (TGZ_GLC_GLCAASE)
   Water + Troglitazone Glucuronide → D-glucuronate + Troglitazone  (cytosol)
   Genes: 1240763.3.63_56.peg

166. NAD(P) transhydrogenase, periplasmatic (THD2pp), EC 1.6.1.1
   2 proton [periplasm] + Nicotinamide adenine dinucleotide - reduced [cytosol] + Nicotinamide adenine dinucleotide phosphate [cytosol] → 2 proton [cytosol] + Nicotinamide adenine dinucleotide [cytosol] + Nicotinamide adenine dinucleotide phosphate - reduced [cytosol]

167. N-(2-Hydroxymethyl-3-Chlorophenyl)-Anthranilic Acid beta-glucuronidase (TLF_A_M1_GLCAASE)
   Water + N-(2-Hydroxymethyl-3-Chlorophenyl)-Anthranilic Acid → D-glucuronate + proton + Tolfenamic Acid 2  (cytosol)
   Genes: 1240763.3.63_56.peg

168. N-(2-Hydroxymethyl-3-Chloro-4-Hydroxyphenyl)-Anthranilic Acid beta-glucuronidase (TLF_A_M2_GLCAASE)
   Water + N-(2-Hydroxymethyl-3-Chloro-4-Hydroxyphenyl)-Anthranilic Acid → D-glucuronate + proton + Tolfenamic Acid 2A  (cytosol)
   Genes: 1240763.3.63_56.peg

169. N-(2-Formyl-3-Chlorophenyl) Anthranilic Acid beta-glucuronidase (TLF_A_M3_GLCAASE)
   Water + N-(2-Formyl-3-Chlorophenyl) Anthranilic Acid → D-glucuronate + proton + Tolfenamic Acid 3  (cytosol)
   Genes: 1240763.3.63_56.peg

170. Tolfenamic Acid M4A beta-glucuronidase (TLF_A_M4A_GLCAASE)
   Water + Tolfenamic Acid M4A → D-glucuronate + proton + Tolfenamic Acid 1A  (cytosol)
   Genes: 1240763.3.63_56.peg

171. N-(2-Methyl-3- Chloro-4-Hydroxyphenyl)-Anthranilic Acid beta-glucuronidase (TLF_A_M4_GLCAASE)
   Water + N-(2-Methyl-3- Chloro-4-Hydroxyphenyl)-Anthranilic Acid → D-glucuronate + proton + Tolfenamic Acid 1A  (cytosol)
   Genes: 1240763.3.63_56.peg

172. Tolfenamic Acid M5A beta-glucuronidase (TLF_A_M5A_GLCAASE)
   Water + Tolfenamic Acid M5A → D-glucuronate + Tolfenamic Acid 1B  (cytosol)
   Genes: 1240763.3.63_56.peg

173. Tolfenamic Acid M5B beta-glucuronidase (TLF_A_M5B_GLCAASE)
   Water + Tolfenamic Acid M5B → D-glucuronate + N-(2-Methyl-3-Chloro-5-Hydroxyphenyl)-Anthranilic Acid  (cytosol)
   Genes: 1240763.3.63_56.peg

174. N-(2-Methyl-3-Chloro-5-Hydroxyphenyl)-Anthranilic Acid beta-glucuronidase (TLF_A_M5_GLCAASE)
   Water + N-(2-Methyl-3-Chloro-5-Hydroxyphenyl)-Anthranilic Acid → D-glucuronate + proton + Tolfenamic Acid 1B  (cytosol)
   Genes: 1240763.3.63_56.peg

175. N-(2-Carboxy-3-Chlorophenyl)-Anthranilic Acid beta-glucuronidase (TLF_A_M6_GLCAASE)
   Water + N-(2-Carboxy-3-Chlorophenyl)-Anthranilic Acid → D-glucuronate + proton + Tolfenamic Acid 4  (cytosol)
   Genes: 1240763.3.63_56.peg

176. N-(2-Methyl-3-Chloro-4-Metoxyphenyl)-Anthranilic Acid beta-glucuronidase (TLF_A_M9_GLCAASE)
   Water + N-(2-Methyl-3-Chloro-4-Metoxyphenyl)-Anthranilic Acid → D-glucuronate + proton + Tolfenamic Acid 1X  (cytosol)
   Genes: 1240763.3.63_56.peg

177. Telmisartan Glucuronide beta-glucuronidase (TLMS_GLC_GLCAASE)
   Water + Telmisartan Glucuronide → D-glucuronate + proton + Telmisartan  (cytosol)
   Genes: 1240763.3.63_56.peg

178. Tolcapone N-Acetyl Amino Glucuronide beta-glucuronidase (TOLCP_AC_GLC_GLCAASE)
   Water + Tolcapone N-Acetyl Amino Glucuronide → D-glucuronate + Tolcapone N-Acetyl Amino Metabolite  (cytosol)
   Genes: 1240763.3.63_56.peg

179. Tolcapone Amine Glucuronide beta-glucuronidase (TOLCP_AM_GLC_GLCAASE)
   Water + Tolcapone Amine Glucuronide → D-glucuronate + Tolcapone Amine Derivative  (cytosol)
   Genes: 1240763.3.63_56.peg

180. Tolcapone 3-Beta-D-Glucuronide beta-glucuronidase (TOLCP_GLC_GLCAASE)
   Water + Tolcapone 3-Beta-D-Glucuronide → D-glucuronate + Tolcapone  (cytosol)
   Genes: 1240763.3.63_56.peg

181. Tempol 1-O-Glucuronide And 4-O-Glucoside beta-glucuronidase (TPNO_1GLC_4G_GLCAASE)
   Water + Tempol 1-O-Glucuronide And 4-O-Glucoside → D-glucuronate + proton + Tempol 4-O-Glucoside  (cytosol)
   Genes: 1240763.3.63_56.peg

182. Tempol 4-O-Glucuronide beta-glucuronidase (TPNO_4GLC_GLCAASE)
   Water + Tempol 4-O-Glucuronide → D-glucuronate + proton + Tempol Hydroxylamine  (cytosol)
   Genes: 1240763.3.63_56.peg

183. thiomethyl-sulphoxide-acetaminophen-glucuronide beta-glucuronidase (TSACMGLUC_GLCAASE)
   Water + thiomethyl-sulphoxide-acetaminophen-glucuronide → D-glucuronate + thiomethyl-sulphoxide-conjugate-acetaminophen  (cytosol)
   Genes: 1240763.3.63_56.peg

184. Eltrombopag M3 (Glucuronide Conjugate) beta-glucuronidase (ELTR_M3_GLCAASE)
   2 S-Adenosyl-L-homocysteine + Eltrombopag M3 (Glucuronide Conjugate) + 4 proton + 2 Nicotinamide adenine dinucleotide - reduced → 2 S-Adenosyl-L-methionine + D-glucuronate + 2 Nicotinamide adenine dinucleotide + Sb-611855 (Intermediate Of M3)  (cytosol)
   Genes: 1240763.3.63_56.peg

185. glucuronide-conjugate of 3-methoxy-acetaminophen beta-glucuronidase (GLC3MEACP_GLCAASE)
   S-Adenosyl-L-methionine + glucuronide-conjugate of 3-methoxy-acetaminophen + Water → 3-methoxy-acetaminophen + S-Adenosyl-L-homocysteine + D-glucuronate + proton  (cytosol)
   Genes: 1240763.3.63_56.peg